Glycerolipid metabolism - Mycobacterium marinum E11
KEGG pathway mmae00561
Organism: Mycobacterium marinum E11 (Prokaryotes > Bacteria > Actinomycetota > Mycobacterium)
Projected from a reference pathway through KEGG orthologs, so not all of it need apply to this organism.
Class: Metabolism > Lipid metabolism

Acylglycerol degradation (module M00098, complete in this genome):
1. Triacylglycerol => 1,2-Diacyl-sn-glycerol. Triacylglycerol + H2O <=> 1,2-Diacyl-sn-glycerol + Fatty acid (R02250, EC 3.1.1.3). Catalysed by triacylglycerol lipase: MMARE11_14600.
2. 1,2-Diacyl-sn-glycerol => 1-Acylglycerol. 1,2-Diacyl-sn-glycerol + H2O <=> 1-Acylglycerol + Fatty acid (R02687, EC 3.1.1.3). Catalysed by triacylglycerol lipase: MMARE11_14600.
3. 1-Acylglycerol => Glycerol. 1-Acylglycerol + H2O <=> Glycerol + Fatty acid (R01351, EC 3.1.1.23). Catalysed by acylglycerol lipase: MMARE11_03900.

Further reactions:
* sn-Glycerol 3-phosphate => 1-Acyl-sn-glycerol 3-phosphate. sn-Glycerol 3-phosphate + Acyl-CoA <=> 1-Acyl-sn-glycerol 3-phosphate + CoA (R00851, EC 2.3.1.15). Catalysed by glycerol-3-phosphate O-acyltransferase: plsB1 (MMARE11_22930), plsB2 (MMARE11_37170).
* 1-Acyl-sn-glycerol 3-phosphate => Phosphatidate. Phosphatidate + CoA <=> 1-Acyl-sn-glycerol 3-phosphate + Acyl-CoA (R02241, EC 2.3.1.51). Catalysed by 1-acyl-sn-glycerol-3-phosphate acyltransferase: MMARE11_31270.
* 1,2-Diacyl-sn-glycerol => Triacylglycerol. Triacylglycerol + CoA <=> 1,2-Diacyl-sn-glycerol + Acyl-CoA (R02251, EC 2.3.1.20). Catalysed by wax synthase / diacylglycerol O-acyltransferase: MMARE11_04260, MMARE11_04860, MMARE11_11170, MMARE11_12770, MMARE11_14320, MMARE11_15220, MMARE11_17360, MMARE11_20160, MMARE11_21530, MMARE11_25180, MMARE11_25190, MMARE11_25550, MMARE11_32000, MMARE11_32300, MMARE11_32310, MMARE11_33130, MMARE11_33390, MMARE11_3381, MMARE11_37190, MMARE11_47650, MMARE11_50880, MMARE11_50950; diacylglycerol O-acyltransferase / trehalose O-mycolyltransferase / mycolyltransferase Ag85: fbpC (MMARE11_02980), fbpB (MMARE11_26980), fbpC_2 (MMARE11_43690), fbpA (MMARE11_51890).
* sn-Glycerol 3-phosphate => Glycerol. sn-Glycerol 3-phosphate + H2O <=> Glycerol + Orthophosphate (R00841, EC 3.1.3.21). Catalysed by glycerol-1-phosphatase: MMARE11_24250.
* Glycerol => sn-Glycerol 3-phosphate. ATP + Glycerol <=> ADP + sn-Glycerol 3-phosphate (R00847, EC 2.7.1.30). Catalysed by glycerol kinase: glpK (MMARE11_50310).
* 1,2-Diacyl-sn-glycerol => Phosphatidate. ATP + 1,2-Diacyl-sn-glycerol <=> ADP + Phosphatidate (R02240, EC 2.7.1.107). Catalysed by diacylglycerol kinase (ATP): MMARE11_32460.
* D-Glyceraldehyde <=> D-Glycerate. D-Glyceraldehyde + NAD+ + H2O <=> D-Glycerate + NADH + H+ (R01752, EC 1.2.1.3). Catalysed by aldehyde dehydrogenase (NAD+): MMARE11_03290, MMARE11_04340, MMARE11_27950, MMARE11_37720, aldA_1 (MMARE11_40590), aldA_2 (MMARE11_41390), MMARE11_45410, aldA (MMARE11_47380).
* D-Glycerate => 2-Phospho-D-glycerate. D-Glycerate + ATP <=> 2-Phospho-D-glycerate + ADP (R08572, EC 2.7.1.165). Catalysed by glycerate 2-kinase: MMARE11_31510.
* Glycerol <=> D-Glyceraldehyde. Glycerol + NADP+ <=> D-Glyceraldehyde + NADPH + H+ (R01041, EC 1.1.1.2). Catalysed by alcohol dehydrogenase (NADP+): adh (MMARE11_15700).

Compounds on the reference map, across all species:
UDP-glucose; Acyl-CoA; sn-Glycerol 3-phosphate; D-Glucose 1-phosphate; Glycerone phosphate; Glycerol; Fatty acid; Acyl-[acyl-carrier protein]; Glycerone; 3-Phospho-D-glycerate; D-Glycerate; Phosphatidate; Triacylglycerol; D-Glyceraldehyde; 2-Phospho-D-glycerate; 1,2-Diacyl-sn-glycerol; 1-Acyl-sn-glycerol 3-phosphate; 3-Hydroxypropanal; 1-Acylglycerol; Acyl phosphate; Propane-1,3-diol; 1,2-Diacyl-3-beta-D-galactosyl-sn-glycerol; 3-D-Glucosyl-1,2-diacylglycerol; 2-Acyl-3-O-(beta-D-galactosyl)-sn-glycerol; 1,2-Diacyl-3-[3-(alpha-D-N-acetylneuraminyl)-beta-D-galactosyl]-sn-glycerol; 3-beta-D-Galactosyl-sn-glycerol; Digalactosyl-diacylglycerol; Acyl1-monogalactosyl-diacylglycerol; Diglucosyldiacylglycerol; Glycerophosphoglycoglycerolipid; Lipoteichoic acid; 1,2-Diacyl-3-alpha-D-glucosyl-sn-glycerol; alpha-Kojibiosyldiacylglycerol; UDP-6-sulfoquinovose; Sulfoquinovosyldiacylglycerol; Glycerophosphoglycoglycerolipid; Lipoteichoic acid; 1,2-Diacyl-3-O-[beta-D-galactosyl-(1->6)-beta-D-galactosyl]-sn-glycerol

Modules complete in this genome:
* Acylglycerol degradation (M00098)

Related pathways:
* Glycolysis / Gluconeogenesis; Fatty acid degradation; Glycerophospholipid metabolism
